One subsystem of Nostoc-punctiforme (paromita98/RECONSTRUCTION-OF-GENOME-SCALE-METABOLIC-MODEL), a genome-scale metabolic model of Nostoc punctiforme: 3 reactions and 2 genes.

- H2O + 4--1-D-Ribitylamino-5-aminouracil + 2 S-Adenosyl-L-methionine + p-hydroxyphenylpyruvate → 2 H+ + NH3 + 2 L-Methionine + Oxalate + 2 5'-Deoxyadenosine + 7,8-didemethyl-8-hydroxy-5-deazariboflavin in the cytosol. 4-hydroxyphenylpyruvate:5-amino-6-(D-ribitylamino)uracil 4-hydroxybenzyltransferase (EC 2.5.1.147, 2.5.1.77, 4.3.1.32), encoded by NC_010628_1_5945700_5946605 or NC_010628_1_7679815_7678706.
- 4--1-D-Ribitylamino-5-aminouracil + S-Adenosyl-L-methionine + L-Tyrosine → 2 H+ + L-Methionine + 5'-Deoxyadenosine + Iminoglycine + 1-({5-amino-5-[(4-hydroxyphenyl)methyl]-2,6-dioxo-1,2,5,6-tetrahydropyrimidin-4-yl}amino)-1-deoxy-D-ribitol in the cytosol. rxn42355_c0 (EC 2.5.1.147, 2.5.1.77, 4.3.1.32), encoded by NC_010628_1_5945700_5946605 or NC_010628_1_7679815_7678706.
- S-Adenosyl-L-methionine + 1-({5-amino-5-[(4-hydroxyphenyl)methyl]-2,6-dioxo-1,2,5,6-tetrahydropyrimidin-4-yl}amino)-1-deoxy-D-ribitol → NH3 + L-Methionine + 5'-Deoxyadenosine + 7,8-didemethyl-8-hydroxy-5-deazariboflavin in the cytosol. rxn43368_c0 (EC 2.5.1.147, 2.5.1.77, 4.3.1.32), encoded by NC_010628_1_5945700_5946605 or NC_010628_1_7679815_7678706.

Genes: NC_010628_1_5945700_5946605, NC_010628_1_7679815_7678706

Subsystem: PWY-8112